consensus_com (YunliEricHsieh/IMIC): Reactions with no subsystem (part 141 of 167)
Organism: an organism or community that the file does not name
47517 reactions and 12005 genes.

- MNXM731248 + MNXM3704 => MNXM1233 + MNXM90093 in the cytosol_11. MNXR149249_c11_r, encoded by HLV32_RS03710 and HLV32_RS09615 or HLV32_RS03700 or HLV32_RS03705 and HLV32_RS03655 and HLV32_RS09620 and HLV32_RS03745 or HLV32_RS08770 or HLV32_RS09540 and HLV32_RS06865 and HLV32_RS08770 or HLV32_RS06860 and HLV32_RS03645 and HLV32_RS09545.
- MNXM8 + MNXM1233 => MNXM1 + MNXM10 + MNXM1108176 in the cytosol_11. MNXR192071_c11_r, encoded by HRD57_03495 or HRD57_12260 or HRD57_13005.
- MNXM1 + MNXM10 + MNXM112 => MNXM8 + MNXM1233 in the cytosol_11. MNXR173149_c11, encoded by HRD57_03495 or HRD57_12260 or HRD57_13005.
- MNXM5 + MNXM1233 => MNXM1 + MNXM738702 + MNXM1108176 in the cytosol_11. MNXR191939_c11_r, encoded by HRD57_03495 or HRD57_12260 or HRD57_13005.
- MNXM3 + MNXM1108176 => MNXM1 + MNXM40333 + MNXM1106067 in the cytosol_11. MNXR192437_c11, encoded by HRD57_08530.
- MNXM1 + MNXM738702 + MNXM1102789 => MNXM5 + MNXM727276 + MNXM4534 in the cytosol_11. MNXR107089_c11, encoded by HRD57_02805.
- MNXM5 + MNXM727276 + MNXM4534 => MNXM1 + MNXM738702 + MNXM1102789 in the cytosol_11. MNXR107089_c11_r, encoded by HRD57_02805.
- MNXM1 + MNXM1108073 => MNXM892 in the cytosol_11. MNXR191232_c11, encoded by HRD57_00825.
- H2O + MNXM892 => 2 MNXM1 + MNXM9 + MNXM727604 in the cytosol_11. MNXR126095_c11, encoded by HRD57_00825.
- MNXM1 + MNXM738702 + MNXM773 => H2O + MNXM5 + MNXM274 in the cytosol_11. MNXR107141_c11, encoded by HRD57_02195.
- H2O + MNXM3 + MNXM1104453 + MNXM274 => MNXM1 + MNXM40333 + MNXM9 + MNXM11 + MNXM1108016 in the cytosol_11. MNXR188489_c11, encoded by HLV32_RS08860.
- MNXM1 + MNXM8 + MNXM727276 + MNXM263 => MNXM10 + MNXM13 + MNXM1104451 in the cytosol_11. MNXR190426_c11, encoded by HRD57_06430 or HRD57_06435.
- MNXM1 + MNXM10 + MNXM1108175 => MNXM8 + MNXM1233 in the cytosol_11. MNXR192072_c11, encoded by HRD57_03495 or HRD57_12260 or HRD57_13005.
- MNXM8 + MNXM1233 => MNXM1 + MNXM10 + MNXM112 in the cytosol_11. MNXR173149_c11_r, encoded by HRD57_03495 or HRD57_12260 or HRD57_13005.
- MNXM1 + MNXM10 + MNXM10331 => MNXM8 + MNXM14287 in the cytosol_11. MNXR112661_c11, encoded by HRD57_09705.
- H2O + MNXM8 + MNXM734590 => 2 MNXM1 + MNXM10 + MNXM222 in the cytosol_11. MNXR100060_c11, encoded by HRD57_05915.
- MNXM1 + MNXM10 + MNXM166689 => MNXM8 + MNXM18754 in the cytosol_11. MNXR116968_c11, encoded by HRD57_03495 or HRD57_07490 or HRD57_12260 or HRD57_13005.
- MNXM8 + MNXM18754 => MNXM1 + MNXM10 + MNXM166689 in the cytosol_11. MNXR116968_c11_r, encoded by HRD57_03495 or HRD57_07490 or HRD57_12260 or HRD57_13005.
- MNXM1 + MNXM10 + MNXM172 => MNXM8 + MNXM728793 in the cytosol_11. MNXR145013_c11, encoded by HRD57_09705 or HRD57_12880.
- MNXM8 + MNXM728793 => MNXM1 + MNXM10 + MNXM172 in the cytosol_11. MNXR145013_c11_r, encoded by HRD57_09705 or HRD57_12880.
- MNXM1 + 2 MNXM5 + MNXM10 + 2 MNXM169 => 2 MNXM738702 + MNXM8 + 2 MNXM178 in the cytosol_11. rxn90018_c11, encoded by HRD57_02210.
- H2O + MNXM738702 => MNXM1093419 in the cytosol_11. MNXR159749_c11, spontaneous (no gene).
- MNXM1093419 => MNXM1093420 in the cytosol_11. MNXR159752_c11, encoded by HRD57_11215.
- MNXM1093420 => MNXM1093419 in the cytosol_11. MNXR159752_c11_r, encoded by HRD57_11215.
- MNXM738702 + MNXM732923 => MNXM5 + MNXM1105732 + MNXM741486 in the cytosol_11. MNXR104313_c11, encoded by HRD57_02100.
- MNXM1105732 + MNXM37 => H2O + MNXM1092537 in the cytosol_11. MNXR154647_c11_r, encoded by HRD57_02725.
- H2O + MNXM1092537 => MNXM1105732 + MNXM37 in the cytosol_11. MNXR154647_c11, encoded by HRD57_02725.
- MNXM1105732 + MNXM1108206 => H2O + MNXM40494 in the cytosol_11. MNXR123344_c11_r, encoded by HRD57_02725.
- H2O + MNXM40494 => MNXM1105732 + MNXM1108206 in the cytosol_11. MNXR123344_c11, encoded by HRD57_02725.
- MNXM1105732 + MNXM738804 => H2O + MNXM1 + MNXM8868 in the cytosol_11. MNXR137141_c11_r, encoded by HRD57_02725.
- MNXM1 + MNXM738702 + MNXM1103802 => MNXM5 + MNXM162788 in the cytosol_11. MNXR145174_c11, encoded by HRD57_08280.
- H2O + MNXM5 + MNXM422 => 2 MNXM1 + MNXM738702 + MNXM192 in the cytosol_11. MNXR94991_c11, encoded by HRD57_09705.
- 2 MNXM1 + 2 MNXM738702 + MNXM1104235 => 2 MNXM5 + MNXM727276 + MNXM1105057 in the cytosol_11. MNXR145221_c11, encoded by HRD57_08745.
- MNXM1103718 + MNXM1105057 => MNXM1 + MNXM1102191 + MNXM738283 in the cytosol_11. MNXR188389_c11, encoded by HRD57_11370.
- MNXM40333 + MNXM1102191 => MNXM3 + MNXM1103302 in the cytosol_11. MNXR190870_c11_r, encoded by HRD57_08630.
- MNXM3 + MNXM112 => MNXM1 + MNXM40333 + MNXM1103987 in the cytosol_11. MNXR154159_c11, encoded by HRD57_09065.
- MNXM1103987 => MNXM1107945 in the cytosol_11. MNXR189145_c11, encoded by HRD57_12690 and HRD57_12695.
- MNXM3 + MNXM1107945 => MNXM1 + MNXM40333 + MNXM1103932 in the cytosol_11. MNXR145948_c11, encoded by HRD57_03215 or HRD57_12700 or HRD57_04645.
- MNXM1 + MNXM738702 + MNXM953 => MNXM5 + MNXM727276 + MNXM2283 in the cytosol_11. MNXR107385_c11, encoded by HRD57_02805.
- MNXM5 + MNXM727276 + MNXM2283 => MNXM1 + MNXM738702 + MNXM953 in the cytosol_11. MNXR107385_c11_r, encoded by HRD57_02805.
- MNXM1 + MNXM738702 + MNXM735438 + MNXM835 => H2O + MNXM5 + MNXM2682 in the cytosol_11. MNXR107393_c11, encoded by HRD57_13080.
- MNXM5 + MNXM727276 + MNXM858 => MNXM1 + MNXM738702 + MNXM406 in the cytosol_11. MNXR107366_c11, encoded by HRD57_02805.
- MNXM1 + MNXM738702 + MNXM310 => MNXM5 + MNXM732880 in the cytosol_11. MNXR145409_c11, encoded by HRD57_03495 or HRD57_07490 or HRD57_12260 or HRD57_13005.
- MNXM5 + MNXM727276 + MNXM1107985 => MNXM1 + MNXM738702 + MNXM987 in the cytosol_11. MNXR107551_c11, encoded by HRD57_02805.
- MNXM1 + MNXM73 + MNXM735704 => MNXM23 + MNXM729018 in the cytosol_11. MNXR147613_c11, encoded by HRD57_03220.
- MNXM1 + MNXM23 + MNXM256 => MNXM13 + MNXM1705 in the cytosol_11. MNXR102428_c11, encoded by HLV32_RS00955 and HLV32_RS00960.
- MNXM1024 + MNXM1705 => MNXM256 + MNXM730605 in the cytosol_11. MNXR145928_c11, encoded by HLV32_RS00955 and HLV32_RS00960.
- MNXM1103847 + MNXM256 => MNXM23 + MNXM148281 in the cytosol_11. MNXR154210_c11, no gene assigned.
- MNXM148281 + MNXM1024 => MNXM256 + MNXM730606 in the cytosol_11. MNXR154211_c11, encoded by HRD57_06440 and HRD57_06445.
- MNXM256 + MNXM730606 => MNXM148281 + MNXM1024 in the cytosol_11. MNXR154211_c11_r, encoded by HRD57_06440 and HRD57_06445.
- MNXM23 + MNXM148281 => MNXM1103847 + MNXM256 in the cytosol_11. MNXR154210_c11_r, no gene assigned.
- MNXM727276 + MNXM730606 => MNXM1104266 + MNXM1277 in the cytosol_11. MNXR145929_c11, encoded by HRD57_06435.
- MNXM1104266 + MNXM1104283 => MNXM727276 + MNXM1104713 in the cytosol_11. MNXR190505_c11, encoded by HRD57_09705 or HRD57_09020.
- MNXM727276 + MNXM1104713 => MNXM1104266 + MNXM1104283 in the cytosol_11. MNXR190505_c11_r, encoded by HRD57_09705 or HRD57_09020.
- MNXM1 + MNXM1104266 + MNXM1101251 => MNXM26 + MNXM3159 in the cytosol_11. MNXR108580_c11, encoded by HRD57_09705.
- MNXM1 + MNXM26 + MNXM732926 => MNXM1094289 + MNXM418 in the cytosol_11. MNXR152866_c11_r, encoded by HRD57_01960.
- MNXM1094289 + MNXM418 => MNXM26 + MNXM732925 in the cytosol_11. MNXR152864_c11, encoded by HRD57_01960.
- MNXM1 + MNXM26 + MNXM729663 => MNXM738068 + MNXM739517 in the cytosol_11. MNXR134353_c11_r, encoded by HRD57_01980.
- MNXM738068 => MNXM1105732 + MNXM1107418 in the cytosol_11. MNXR138195_c11, encoded by HRD57_03645.
- MNXM1105732 + MNXM142 => H2O + MNXM1092536 in the cytosol_11. MNXR154652_c11_r, encoded by HRD57_02725.
- H2O + MNXM1092536 => MNXM1105732 + MNXM142 in the cytosol_11. MNXR154652_c11, encoded by HRD57_02725.
- MNXM1105732 + MNXM29 => H2O + MNXM1092540 in the cytosol_11. MNXR154654_c11_r, encoded by HRD57_02725.
- H2O + MNXM1092540 => MNXM1105732 + MNXM29 in the cytosol_11. MNXR154654_c11, encoded by HRD57_02725.
- MNXM741173 + MNXM1105732 => H2O + MNXM8263 in the cytosol_11. MNXR137143_c11_r, encoded by HRD57_02725.
- H2O + MNXM8263 => MNXM741173 + MNXM1105732 in the cytosol_11. MNXR137143_c11, encoded by HRD57_02725.
- MNXM1105732 + MNXM1107769 => H2O + MNXM1092538 in the cytosol_11. MNXR154656_c11_r, encoded by HRD57_02725.
- H2O + MNXM1092538 => MNXM1105732 + MNXM1107769 in the cytosol_11. MNXR154656_c11, encoded by HRD57_02725.
- 2 MNXM1 + MNXM1105732 + MNXM304 => MNXM738068 + MNXM1020 in the cytosol_11. MNXR96341_c11_r, no gene assigned.
- 2 MNXM1102072 + MNXM1020 + MNXM1107418 => 2 MNXM1103313 + 2 MNXM738804 + MNXM304 in the cytosol_11. MNXR144570_c11, no gene assigned.
- H2O + MNXM1103313 => MNXM168 + MNXM736134 in the cytosol_11. MNXR152703_c11, encoded by HRD57_01590.
- MNXM168 + MNXM1108138 => MNXM9 + MNXM625 in the cytosol_11. MNXR146171_c11_r, encoded by HRD57_00805 or HRD57_00810.
- MNXM3 + MNXM625 => MNXM1 + MNXM40333 + MNXM432 in the cytosol_11. MNXR97079_c11, encoded by HRD57_08310 or HRD57_01895.
- MNXM1 + MNXM738702 + MNXM728262 => MNXM5 + MNXM528 in the cytosol_11. MNXR146814_c11, encoded by HRD57_11175.
- H2O + MNXM5 + MNXM473 => MNXM1 + MNXM738702 + MNXM737266 in the cytosol_11. MNXR152945_c11, encoded by HRD57_09705.
- H2O + MNXM1 + MNXM625 => MNXM729302 + MNXM935 in the cytosol_11. MNXR97076_c11, no gene assigned.
- MNXM3 + MNXM729302 + MNXM1104385 => 3 MNXM1 + MNXM11 + MNXM728294 + MNXM1101285 in the cytosol_11. MNXR188147_c11, encoded by HRD57_00750.
- H2O + MNXM1 + MNXM728946 => MNXM729302 + MNXM1762 in the cytosol_11. MNXR107828_c11, encoded by HRD57_09255.
- 2 H2O + MNXM3 + MNXM1762 => 2 MNXM1 + MNXM40333 + MNXM9 + MNXM1760 in the cytosol_11. MNXR108009_c11, encoded by HRD57_09505 and HRD57_09510.
- MNXM1 + MNXM738702 + MNXM1103496 => MNXM5 + MNXM716 in the cytosol_11. MNXR107872_c11, encoded by HRD57_09705.
- MNXM5 + MNXM1118 => MNXM1 + MNXM738702 + MNXM732881 in the cytosol_11. MNXR147597_c11, encoded by HRD57_03495 or HRD57_12260 or HRD57_13005.
- MNXM1 + MNXM3 + MNXM1137660 => MNXM40333 + MNXM4296 in the cytosol_11. MNXR108581_c11, encoded by HRD57_11220.
- MNXM40333 + MNXM741334 => H2O + MNXM735047 + MNXM729079 in the cytosol_11. MNXR146317_c11, encoded by HLV32_RS08160 and HLV32_RS08840 and HLV32_RS08155.
- MNXM1 + MNXM738702 + MNXM729079 => MNXM5 + MNXM741334 in the cytosol_11. MNXR146530_c11, encoded by HRD57_11115.
- MNXM5 + MNXM1686 => MNXM1 + MNXM738702 + MNXM518 in the cytosol_11. MNXR107662_c11, encoded by HRD57_00820 or HRD57_09180.
- MNXM1 + MNXM1104266 + MNXM728199 => MNXM26 + MNXM1104673 in the cytosol_11. MNXR109645_c11, encoded by HRD57_09705.
- MNXM26 + MNXM1104673 => MNXM1 + MNXM1104266 + MNXM728199 in the cytosol_11. MNXR109645_c11_r, encoded by HRD57_09705.
- MNXM1104266 + MNXM1092836 => MNXM727276 + MNXM1104695 in the cytosol_11. MNXR190103_c11, encoded by HRD57_09705 or HRD57_09020.
- MNXM1 + MNXM738702 + MNXM1104695 => MNXM5 + MNXM4926 in the cytosol_11. MNXR188800_c11, encoded by HRD57_08280.
- MNXM5 + MNXM4926 => MNXM1 + MNXM738702 + MNXM1104695 in the cytosol_11. MNXR188800_c11_r, encoded by HRD57_08280.
- MNXM727276 + MNXM1104695 => MNXM1104266 + MNXM1092836 in the cytosol_11. MNXR190103_c11_r, encoded by HRD57_09705 or HRD57_09020.
- MNXM1104266 + MNXM1103616 => MNXM727276 + MNXM1093448 in the cytosol_11. MNXR190498_c11, encoded by HRD57_09705 or HRD57_09020.
- MNXM1 + MNXM738702 + MNXM1093448 => MNXM5 + MNXM4930 in the cytosol_11. MNXR188806_c11, encoded by HRD57_08280.
- MNXM5 + MNXM4930 => MNXM1 + MNXM738702 + MNXM1093448 in the cytosol_11. MNXR188806_c11_r, encoded by HRD57_08280.
- MNXM727276 + MNXM1093448 => MNXM1104266 + MNXM1103616 in the cytosol_11. MNXR190498_c11_r, encoded by HRD57_09705 or HRD57_09020.
- MNXM1104266 + MNXM729261 => MNXM727276 + MNXM1105946 in the cytosol_11. MNXR145335_c11, encoded by HRD57_09705 or HRD57_09020.
- MNXM727276 + MNXM1105946 => MNXM1104266 + MNXM729261 in the cytosol_11. MNXR145335_c11_r, encoded by HRD57_09705 or HRD57_09020.
- MNXM1104266 + MNXM1104435 => MNXM727276 + MNXM1103776 in the cytosol_11. MNXR190503_c11, encoded by HRD57_09705 or HRD57_09020.
- MNXM1 + MNXM738702 + MNXM1103776 => MNXM5 + MNXM162724 in the cytosol_11. MNXR188802_c11, encoded by HRD57_08280.
- MNXM5 + MNXM162724 => MNXM1 + MNXM738702 + MNXM1103776 in the cytosol_11. MNXR188802_c11_r, encoded by HRD57_08280.
- MNXM727276 + MNXM1103776 => MNXM1104266 + MNXM1104435 in the cytosol_11. MNXR190503_c11_r, encoded by HRD57_09705 or HRD57_09020.
- MNXM1104266 + MNXM738499 => MNXM727276 + MNXM731117 in the cytosol_11. MNXR111474_c11, encoded by HRD57_09705 or HRD57_09020.
- MNXM8 + MNXM1105058 + MNXM727276 => MNXM10 + MNXM13 + MNXM1106156 in the cytosol_11. MNXR101667_c11, no gene assigned.
- MNXM1 + MNXM10 + MNXM1017 => MNXM8 + MNXM3230 in the cytosol_11. MNXR95728_c11, encoded by HLV32_RS05100.
- MNXM8 + MNXM1093004 => MNXM216 + MNXM1093002 in the cytosol_11. MNXR157533_c11, no gene assigned.
- H2O + MNXM1093002 => MNXM1 + MNXM1104545 + MNXM1093004 in the cytosol_11. MNXR157537_c11, encoded by HRD57_11865.
- H2O + MNXM1104545 => 2 MNXM1 + MNXM728294 + MNXM1104056 in the cytosol_11. MNXR152012_c11, encoded by HRD57_05205 or HRD57_01580 or HRD57_07875.
- MNXM1104056 => MNXM1103205 in the cytosol_11. MNXR189820_c11_r, encoded by HRD57_09245.
- MNXM761 + MNXM1103205 => MNXM9 + MNXM1104207 in the cytosol_11. MNXR188732_c11, encoded by HRD57_00770.
- MNXM3 + MNXM1104207 => MNXM1 + MNXM40333 + MNXM1103302 in the cytosol_11. MNXR190860_c11, encoded by HRD57_11500.
- MNXM1 + MNXM738702 + MNXM735438 + MNXM1523 => H2O + MNXM5 + MNXM9842 in the cytosol_11. MNXR110400_c11, encoded by HRD57_13080.
- H2O + MNXM5 + MNXM479 => 2 MNXM1 + MNXM738702 + MNXM735208 in the cytosol_11. MNXR95016_c11, encoded by HRD57_09705.
- MNXM1 + MNXM731940 + MNXM727677 => MNXM13 + MNXM727386 + MNXM740696 in the cytosol_11. MNXR145327_c11, encoded by HRD57_08280 or HRD57_08295.
- MNXM1 + MNXM738702 + MNXM727386 => MNXM5 + MNXM728726 in the cytosol_11. MNXR152672_c11_r, encoded by HRD57_08280.
- H2O + MNXM5 + MNXM529 => MNXM1 + MNXM738702 + MNXM729302 + MNXM1873 in the cytosol_11. MNXR107706_c11, encoded by HRD57_10540.
- MNXM1873 => H2O + MNXM1 + MNXM480 in the cytosol_11. MNXR108820_c11, no gene assigned.
- MNXM1 + MNXM738702 + MNXM728724 => MNXM5 + MNXM728548 in the cytosol_11. MNXR149087_c11, encoded by HRD57_08280 or HRD57_05460.
- H2O + MNXM5 + MNXM1401 => 2 MNXM1 + MNXM738702 + MNXM645 in the cytosol_11. MNXR94839_c11, encoded by HRD57_09705.
- MNXM1 + MNXM738702 + MNXM728591 => MNXM5 + MNXM728540 in the cytosol_11. MNXR149069_c11, encoded by HRD57_08280 or HRD57_05460.
- MNXM5 + MNXM169484 => MNXM1 + MNXM738702 + MNXM732894 in the cytosol_11. MNXR148251_c11, encoded by HRD57_12260 or HRD57_13005.
- MNXM1 + MNXM738702 + MNXM728706 => MNXM5 + MNXM728734 in the cytosol_11. MNXR148728_c11, encoded by HRD57_05460.
- H2O + MNXM5 + MNXM1633 => 2 MNXM1 + MNXM738702 + MNXM3473 in the cytosol_11. MNXR94841_c11, encoded by HRD57_09705.
- MNXM1 + MNXM738702 + MNXM728711 => MNXM5 + MNXM728536 in the cytosol_11. MNXR149094_c11, encoded by HRD57_08280 or HRD57_05460.
- H2O + MNXM5 + MNXM4183 => 2 MNXM1 + MNXM738702 + MNXM3287 in the cytosol_11. MNXR105380_c11, encoded by HRD57_09705.
- MNXM1 + MNXM738702 + MNXM728708 => MNXM5 + MNXM726235 in the cytosol_11. MNXR148949_c11, encoded by HRD57_08280 or HRD57_05460.
- H2O + MNXM5 + MNXM730543 => 2 MNXM1 + MNXM738702 + MNXM730643 in the cytosol_11. MNXR94929_c11, encoded by HRD57_09705.
- MNXM1 + MNXM738702 + MNXM733433 => MNXM5 + MNXM728618 in the cytosol_11. MNXR149077_c11, encoded by HRD57_08280 or HRD57_05460.
- H2O + MNXM5 + MNXM831 => 2 MNXM1 + MNXM738702 + MNXM2800 in the cytosol_11. MNXR109317_c11, encoded by HRD57_09705 or HRD57_12880.
- MNXM1 + MNXM738702 + MNXM728716 => MNXM5 + MNXM728621 in the cytosol_11. MNXR149059_c11, encoded by HRD57_08280 or HRD57_05460.
- MNXM5 + MNXM1994 => MNXM1 + MNXM738702 + MNXM831 in the cytosol_11. MNXR109407_c11, encoded by HRD57_00820 or HRD57_09180.
- MNXM1 + MNXM124865 + MNXM737787 => H2O + MNXM738068 in the cytosol_11. MNXR96986_c11, encoded by HRD57_01975.
- MNXM738068 + MNXM739518 => MNXM1 + MNXM26 + MNXM319 in the cytosol_11. MNXR152930_c11, encoded by HRD57_01980.
- MNXM1 + MNXM738702 + MNXM162559 => MNXM5 + MNXM729096 in the cytosol_11. MNXR147292_c11, encoded by HRD57_05460.
- H2O + MNXM5 + MNXM4077 => 2 MNXM1 + MNXM738702 + MNXM3331 in the cytosol_11. MNXR109459_c11, encoded by HRD57_09705.
- H2O + MNXM1 + MNXM726964 => MNXM23 + MNXM729302 + MNXM96537 in the cytosol_11. MNXR147928_c11, encoded by HRD57_01980 or HRD57_09005.
- MNXM23 + MNXM361 => H2O + MNXM1 + MNXM1137652 in the cytosol_11. MNXR113514_c11, encoded by HLV32_RS00820 and HLV32_RS11315.
- H2O + MNXM1 + MNXM1137652 => MNXM23 + MNXM361 in the cytosol_11. MNXR113514_c11_r, encoded by HLV32_RS00820 and HLV32_RS11315.
- MNXM23 + MNXM732376 => MNXM1105058 + MNXM1105732 in the cytosol_11. MNXR191256_c11_r, no gene assigned.
- MNXM1105732 + MNXM1107418 => MNXM738068 in the cytosol_11. MNXR138195_c11_r, encoded by HRD57_03645.
- MNXM738068 + MNXM1103718 + MNXM735771 => MNXM1 + MNXM9 + MNXM1102191 + MNXM730898 in the cytosol_11. MNXR188694_c11, encoded by HRD57_08030 or HRD57_08025.
- H2O + MNXM1 + MNXM726955 => MNXM23 + MNXM729302 + MNXM161585 in the cytosol_11. MNXR148215_c11, encoded by HRD57_01980 or HRD57_09005.
- MNXM741173 + MNXM23 => MNXM20 + MNXM1105732 in the cytosol_11. MNXR95698_c11_r, encoded by HRD57_06535.
- MNXM1105732 + MNXM12354 => H2O + MNXM163857 in the cytosol_11. MNXR134413_c11_r, encoded by HRD57_00180.
- H2O + MNXM163857 => MNXM1105732 + MNXM12354 in the cytosol_11. MNXR134413_c11, encoded by HRD57_00180.
- MNXM1105732 + MNXM29 => H2O + MNXM15783 in the cytosol_11. MNXR123346_c11_r, encoded by HLV32_RS00190 or HLV32_RS07545 or HLV32_RS00360 or HLV32_RS07545.
- H2O + MNXM15783 => MNXM1105732 + MNXM29 in the cytosol_11. MNXR123346_c11, encoded by HLV32_RS00190 or HLV32_RS07545 or HLV32_RS00360 or HLV32_RS07545.
- MNXM1105732 + MNXM142 => H2O + MNXM8264 in the cytosol_11. MNXR137144_c11_r, encoded by HLV32_RS00190 or HLV32_RS07545 or HLV32_RS00360 or HLV32_RS07545.
- H2O + MNXM8264 => MNXM1105732 + MNXM142 in the cytosol_11. MNXR137144_c11, encoded by HLV32_RS00190 or HLV32_RS07545 or HLV32_RS00360 or HLV32_RS07545.
- MNXM1105732 + MNXM37 => H2O + MNXM40495 in the cytosol_11. MNXR123345_c11_r, encoded by HLV32_RS00190 or HLV32_RS07545 or HLV32_RS00360 or HLV32_RS07545.
- H2O + MNXM40495 => MNXM1105732 + MNXM37 in the cytosol_11. MNXR123345_c11, encoded by HLV32_RS00190 or HLV32_RS07545 or HLV32_RS00360 or HLV32_RS07545.
- MNXM1105732 + MNXM1107769 => H2O + MNXM40496 in the cytosol_11. MNXR123347_c11_r, encoded by HLV32_RS00190 or HLV32_RS07545 or HLV32_RS00360 or HLV32_RS07545.
- H2O + MNXM40496 => MNXM1105732 + MNXM1107769 in the cytosol_11. MNXR123347_c11, encoded by HLV32_RS00190 or HLV32_RS07545 or HLV32_RS00360 or HLV32_RS07545.
- MNXM1105732 + MNXM4835 => MNXM1 + MNXM1108289 in the cytosol_11. MNXR97008_c11_r, encoded by HLV32_RS12250.
- MNXM20 + MNXM1108289 => MNXM741173 + MNXM2484 in the cytosol_11. MNXR147724_c11, encoded by HRD57_02925 or HRD57_07125 or HRD57_00500 or HRD57_09005.
- MNXM741173 + MNXM2484 => MNXM20 + MNXM1108289 in the cytosol_11. MNXR147724_c11_r, encoded by HRD57_02925 or HRD57_07125 or HRD57_00500 or HRD57_09005.
- MNXM1 + MNXM1108289 => MNXM1105732 + MNXM4835 in the cytosol_11. MNXR97008_c11, encoded by HLV32_RS12250.
- MNXM20 + MNXM1104802 => MNXM916 + MNXM331 in the cytosol_11. MNXR190926_c11, no gene assigned.
- MNXM3 + MNXM331 + MNXM732162 => MNXM1 + MNXM40333 + MNXM9 + MNXM741611 in the cytosol_11. MNXR146662_c11, encoded by HRD57_02815.
- MNXM1 + MNXM733503 + MNXM2228 => MNXM162270 + MNXM737233 in the cytosol_11. MNXR149254_c11, encoded by HRD57_02630.
- MNXM1 + MNXM731940 + MNXM5086 => MNXM13 + MNXM740696 + MNXM6837 in the cytosol_11. MNXR135711_c11, no gene assigned.
- MNXM1104283 + MNXM740696 => MNXM727276 + MNXM728548 in the cytosol_11. MNXR151376_c11_r, encoded by HLV32_RS11160.
- MNXM8 + MNXM732866 + MNXM727276 => MNXM10 + MNXM13 + MNXM1104531 in the cytosol_11. MNXR188587_c11, no gene assigned.
- MNXM1 + MNXM10 + MNXM8210 => MNXM8 + MNXM8209 in the cytosol_11. MNXR134937_c11, encoded by HLV32_RS02995.
- MNXM8 + MNXM731248 => MNXM1 + MNXM10 + MNXM731056 in the cytosol_11. MNXR145064_c11, encoded by HRD57_09340.
- MNXM1 + MNXM10 + MNXM8027 => MNXM8 + MNXM8026 in the cytosol_11. MNXR134941_c11, encoded by HLV32_RS02995.
- H2O + MNXM8 + MNXM435 => 2 MNXM1 + MNXM10 + MNXM732052 in the cytosol_11. MNXR100310_c11, encoded by HRD57_05915.
- MNXM1 + MNXM10 + MNXM8197 => MNXM8 + MNXM8195 in the cytosol_11. MNXR134931_c11, encoded by HLV32_RS02995.
- H2O + 2 MNXM8 + MNXM1281 => 3 MNXM1 + 2 MNXM10 + MNXM1107769 in the cytosol_11. MNXR100587_c11, no gene assigned.
- MNXM1 + MNXM10 + MNXM8015 => MNXM8 + MNXM6636 in the cytosol_11. MNXR134934_c11, encoded by HLV32_RS02995.
- MNXM8 + MNXM741109 => MNXM1 + MNXM10 + MNXM1602 in the cytosol_11. MNXR100878_c11, encoded by HRD57_00415.
- MNXM1 + MNXM10 + MNXM8220 => MNXM8 + MNXM8218 in the cytosol_11. MNXR134932_c11, encoded by HLV32_RS02995.
- MNXM8 + MNXM490899 + MNXM909 => MNXM1 + MNXM10 + MNXM1093274 in the cytosol_11. MNXR101009_c11, no gene assigned.
- MNXM1 + MNXM10 + MNXM1093274 => MNXM8 + MNXM490899 + MNXM909 in the cytosol_11. MNXR101009_c11_r, no gene assigned.
- 2 MNXM490899 + MNXM732925 => MNXM1 + MNXM726339 + MNXM738068 + MNXM729383 in the cytosol_11. MNXR146396_c11, no gene assigned.
- MNXM1 + MNXM738702 + MNXM5959 => MNXM5 + MNXM5679 in the cytosol_11. MNXR135778_c11, encoded by HRD57_05460.
- MNXM8 + MNXM5679 => MNXM1 + MNXM10 + MNXM5959 in the cytosol_11. MNXR135777_c11_r, encoded by HRD57_05460.
- MNXM1 + MNXM10 + MNXM8025 => MNXM8 + MNXM8023 in the cytosol_11. MNXR134947_c11, encoded by HLV32_RS02995.
- MNXM8 + MNXM90126 => MNXM1 + MNXM10 + MNXM1107898 in the cytosol_11. MNXR191290_c11, encoded by HRD57_10735 or HRD57_10005.
- MNXM1 + MNXM10 + MNXM8019 => MNXM8 + MNXM6644 in the cytosol_11. MNXR134940_c11, encoded by HLV32_RS02995.
- MNXM8 + MNXM1107192 => MNXM1 + MNXM10 + MNXM46 in the cytosol_11. MNXR101439_c11, encoded by HRD57_01835 or HRD57_07270 or HRD57_00195 or HRD57_09475.
- MNXM1 + MNXM10 + MNXM8005 => MNXM8 + MNXM8006 in the cytosol_11. MNXR134945_c11, encoded by HLV32_RS02995.
- MNXM8 + MNXM1107192 => MNXM10 + MNXM23 + MNXM13 in the cytosol_11. MNXR101446_c11, encoded by HRD57_10510.
- MNXM1 + MNXM10 + MNXM8196 => MNXM8 + MNXM8194 in the cytosol_11. MNXR134943_c11, encoded by HLV32_RS02995.
- MNXM8 + MNXM1102150 => MNXM10 + MNXM511 in the cytosol_11. MNXR188458_c11, encoded by HRD57_05495.
- MNXM1 + MNXM10 + MNXM8011 => MNXM8 + MNXM8010 in the cytosol_11. MNXR134939_c11, encoded by HLV32_RS02995.
- H2O + MNXM8 => 2 MNXM1 + MNXM728294 + MNXM355 in the cytosol_11. MNXR145755_c11, encoded by HRD57_07875.
- MNXM1 + MNXM738702 + MNXM5960 => MNXM5 + MNXM1469 in the cytosol_11. MNXR135780_c11, encoded by HRD57_05460.
- MNXM8 + MNXM1469 => MNXM1 + MNXM10 + MNXM5960 in the cytosol_11. MNXR135779_c11_r, encoded by HRD57_05460.
- MNXM1 + MNXM10 + MNXM8004 => MNXM8 + MNXM8003 in the cytosol_11. MNXR134933_c11, encoded by HLV32_RS02995.
- MNXM3 + MNXM8 => MNXM1 + MNXM5 + MNXM40333 in the cytosol_11. MNXR101882_c11, encoded by HRD57_02445.
- MNXM1 + MNXM738702 + MNXM728711 => MNXM5 + MNXM728537 in the cytosol_11. MNXR135782_c11, encoded by HRD57_05460.
- H2O + MNXM5 + MNXM6361 => 2 MNXM1 + MNXM738702 + MNXM6362 in the cytosol_11. MNXR109745_c11, encoded by HRD57_09705.
- MNXM1 + MNXM738702 + MNXM5961 => MNXM5 + MNXM162372 in the cytosol_11. MNXR135784_c11, encoded by HRD57_05460.
- MNXM5 + MNXM162372 => MNXM1 + MNXM738702 + MNXM5961 in the cytosol_11. MNXR135784_c11_r, encoded by HRD57_05460.
- MNXM1 + MNXM738702 + MNXM5958 => MNXM5 + MNXM728703 in the cytosol_11. MNXR135788_c11, encoded by HRD57_05460.
- H2O + MNXM5 + MNXM4040 => 2 MNXM1 + MNXM738702 + MNXM4661 in the cytosol_11. MNXR109746_c11, encoded by HRD57_09705.
- MNXM1 + MNXM1104266 + MNXM731940 => MNXM727276 + MNXM13 + MNXM727386 in the cytosol_11. MNXR145330_c11, encoded by HRD57_08295.
- MNXM8 + MNXM1103447 + MNXM727276 => MNXM10 + MNXM13 + MNXM1105985 in the cytosol_11. MNXR188589_c11, no gene assigned.
- MNXM1 + MNXM10 + MNXM8226 => MNXM8 + MNXM8225 in the cytosol_11. MNXR134938_c11, encoded by HLV32_RS02995.
- MNXM8 + MNXM1103553 => MNXM1 + MNXM5 + MNXM1103285 in the cytosol_11. MNXR188483_c11, encoded by HRD57_02445.
- MNXM40333 + MNXM1103285 => MNXM3 + MNXM1101285 in the cytosol_11. MNXR188119_c11_r, encoded by HRD57_12055.
- MNXM3 + MNXM1105935 => MNXM1 + MNXM40333 + MNXM1105999 in the cytosol_11. MNXR190109_c11, no gene assigned.
- MNXM1105999 => MNXM729920 in the cytosol_11. MNXR152761_c11, no gene assigned.
- MNXM1101474 + MNXM729920 => MNXM11 + MNXM1104529 in the cytosol_11. MNXR146658_c11, encoded by HLV32_RS02685.
- MNXM1104529 => MNXM1101258 in the cytosol_11. MNXR151539_c11, encoded by HRD57_06450.
- H2O + MNXM1101258 => MNXM1105881 + MNXM1102128 in the cytosol_11. MNXR152324_c11, encoded by HRD57_06450.
- MNXM1102128 + MNXM739669 => MNXM1104529 + MNXM732762 in the cytosol_11. MNXR151860_c11_r, encoded by HRD57_02820.
- MNXM1104529 + MNXM732171 => MNXM1102128 + MNXM728115 in the cytosol_11. MNXR146661_c11, encoded by HRD57_02820.
- MNXM1102128 + MNXM728115 => MNXM1104529 + MNXM732171 in the cytosol_11. MNXR146661_c11_r, encoded by HRD57_02820.
- MNXM1104529 + MNXM733032 => MNXM1104823 + MNXM1101902 in the cytosol_11. MNXR152763_c11, encoded by HRD57_02905.
- MNXM1101258 + MNXM1101902 => MNXM1102128 + MNXM2843 in the cytosol_11. MNXR151999_c11, encoded by HLV32_RS05935.
- 24 MNXM1102128 + MNXM8989 => 24 MNXM1104529 + MNXM5882 in the cytosol_11. MNXR136303_c11_r, encoded by HLV32_RS00180.
- 24 MNXM1104529 + MNXM5882 => 24 MNXM1102128 + MNXM8989 in the cytosol_11. MNXR136303_c11, encoded by HLV32_RS00180.
- MNXM1102128 + MNXM2843 => MNXM1101258 + MNXM1101902 in the cytosol_11. MNXR151999_c11_r, encoded by HLV32_RS05935.
- MNXM1101258 => MNXM1104529 in the cytosol_11. MNXR151539_c11_r, encoded by HRD57_06450.
- 24 MNXM1104529 + MNXM5623 => 24 MNXM1102128 + MNXM8312 in the cytosol_11. MNXR136310_c11, encoded by HLV32_RS00180.
- 24 MNXM1102128 + MNXM8312 => 24 MNXM1104529 + MNXM5623 in the cytosol_11. MNXR136310_c11_r, encoded by HLV32_RS00180.
- 24 MNXM1104529 + MNXM5794 => 24 MNXM1102128 + MNXM8772 in the cytosol_11. MNXR136309_c11, encoded by HLV32_RS00180.
- 24 MNXM1102128 + MNXM8772 => 24 MNXM1104529 + MNXM5794 in the cytosol_11. MNXR136309_c11_r, encoded by HLV32_RS00180.
- 24 MNXM1104529 + MNXM5933 => 24 MNXM1102128 + MNXM9122 in the cytosol_11. MNXR136305_c11, encoded by HLV32_RS00180.
- 24 MNXM1102128 + MNXM9122 => 24 MNXM1104529 + MNXM5933 in the cytosol_11. MNXR136305_c11_r, encoded by HLV32_RS00180.
- 24 MNXM1104529 + MNXM5793 => 24 MNXM1102128 + MNXM8765 in the cytosol_11. MNXR136311_c11, encoded by HLV32_RS00180.
- 24 MNXM1102128 + MNXM8765 => 24 MNXM1104529 + MNXM5793 in the cytosol_11. MNXR136311_c11_r, encoded by HLV32_RS00180.
- MNXM1 + MNXM1104529 + MNXM728567 => MNXM740696 + MNXM1107761 in the cytosol_11. MNXR146649_c11, encoded by HLV32_RS11165 and HLV32_RS04795.
- MNXM740696 + MNXM1104352 => MNXM1 + MNXM727276 + MNXM7607 in the cytosol_11. MNXR134954_c11_r, encoded by HLV32_RS11160 or HLV32_RS11400.
- MNXM1 + MNXM738702 + MNXM1108176 => MNXM5 + MNXM1233 in the cytosol_11. MNXR191939_c11, encoded by HRD57_03495 or HRD57_12260 or HRD57_13005.
- MNXM8 + MNXM1233 => MNXM1 + MNXM10 + MNXM1108175 in the cytosol_11. MNXR192072_c11_r, encoded by HRD57_03495 or HRD57_12260 or HRD57_13005.
- MNXM1 + MNXM10 + MNXM8150 => MNXM8 + MNXM8148 in the cytosol_11. MNXR134942_c11, encoded by HLV32_RS02995.
- MNXM8 + MNXM286 => MNXM1 + MNXM5 + MNXM735047 in the cytosol_11. MNXR101884_c11, encoded by HRD57_02445.
- H2O + MNXM1 + MNXM6115 => MNXM729302 + MNXM6908 in the cytosol_11. MNXR111785_c11, no gene assigned.
- MNXM9 + MNXM6908 => MNXM1993 + MNXM5554 in the cytosol_11. MNXR111786_c11, encoded by HRD57_00770.
- MNXM1103205 + MNXM1993 => MNXM9 + MNXM6921 in the cytosol_11. MNXR111790_c11, encoded by HRD57_00770.
- MNXM3 + MNXM6921 => MNXM40333 + MNXM6123 in the cytosol_11. MNXR111792_c11, encoded by HRD57_11500.
- 2 MNXM40333 => MNXM3 + MNXM728294 in the cytosol_11. MNXR95450_c11_r, encoded by HRD57_00980.
- MNXM3 + MNXM704 => MNXM1 + MNXM40333 + MNXM266 in the cytosol_11. MNXR95433_c11, encoded by HRD57_11500.
- 12 MNXM1 + 8 MNXM738702 + 4 MNXM731940 + MNXM8756 => 4 H2O + 8 MNXM5 + 4 MNXM13 + 4 MNXM740696 + MNXM8748 in the cytosol_11. MNXR137622_c11, no gene assigned.
- MNXM5 + MNXM582 => MNXM1 + MNXM738702 + MNXM936 in the cytosol_11. MNXR109861_c11, encoded by HRD57_03495 or HRD57_12260 or HRD57_13005.
- 12 MNXM1 + 8 MNXM738702 + 4 MNXM731940 + MNXM7450 => 4 H2O + 8 MNXM5 + 4 MNXM13 + 4 MNXM740696 + MNXM8750 in the cytosol_11. MNXR137623_c11, no gene assigned.
- MNXM5 + MNXM732881 => MNXM1 + MNXM738702 + MNXM310 in the cytosol_11. MNXR145410_c11, encoded by HRD57_03495 or HRD57_07490 or HRD57_12260 or HRD57_13005.
- 15 MNXM1 + 10 MNXM738702 + 5 MNXM731940 + MNXM8603 => 5 H2O + 10 MNXM5 + 5 MNXM13 + 5 MNXM740696 + MNXM8998 in the cytosol_11. MNXR137624_c11, no gene assigned.
- MNXM5 + MNXM733097 => MNXM1 + MNXM738702 + MNXM728603 in the cytosol_11. MNXR152666_c11, encoded by HRD57_08280.
- 15 MNXM1 + 10 MNXM738702 + 5 MNXM731940 + MNXM8756 => 5 H2O + 10 MNXM5 + 5 MNXM13 + 5 MNXM740696 + MNXM8752 in the cytosol_11. MNXR137626_c11, no gene assigned.
- MNXM5 + MNXM733050 => MNXM1 + MNXM738702 + MNXM728607 in the cytosol_11. MNXR152676_c11, encoded by HRD57_08280.
- 18 MNXM1 + 12 MNXM738702 + 6 MNXM731940 + MNXM8603 => 6 H2O + 12 MNXM5 + 6 MNXM13 + 6 MNXM740696 + MNXM8708 in the cytosol_11. MNXR137628_c11, no gene assigned.
- MNXM5 + MNXM728726 => MNXM1 + MNXM738702 + MNXM727386 in the cytosol_11. MNXR152672_c11, encoded by HRD57_08280.
- MNXM1 + MNXM738702 + MNXM112 => MNXM5 + MNXM1233 in the cytosol_11. MNXR173151_c11, encoded by HRD57_03495 or HRD57_12260 or HRD57_13005.
- MNXM5 + MNXM1233 => MNXM1 + MNXM738702 + MNXM112 in the cytosol_11. MNXR173151_c11_r, encoded by HRD57_03495 or HRD57_12260 or HRD57_13005.
- MNXM112 => MNXM1108175 in the cytosol_11. MNXR153745_c11, encoded by HRD57_06650 or HRD57_09625.
- MNXM1108175 => MNXM1092490 in the cytosol_11. MNXR157513_c11, no gene assigned.
- MNXM3 + MNXM1092490 => MNXM1 + MNXM40333 + MNXM1106067 in the cytosol_11. MNXR157512_c11, encoded by HRD57_08530.
- MNXM1 + MNXM738702 + MNXM1108175 => MNXM5 + MNXM1233 in the cytosol_11. MNXR191940_c11, encoded by HRD57_03495 or HRD57_12260 or HRD57_13005.
- MNXM5 + MNXM1233 => MNXM1 + MNXM738702 + MNXM1108175 in the cytosol_11. MNXR191940_c11_r, encoded by HRD57_03495 or HRD57_12260 or HRD57_13005.
- MNXM3 + MNXM1108175 => MNXM1 + MNXM40333 + MNXM1106067 in the cytosol_11. MNXR192436_c11, encoded by HRD57_08530.
- MNXM1 + MNXM1104266 + MNXM733230 => MNXM26 + MNXM3159 in the cytosol_11. MNXR116529_c11, encoded by HRD57_09705.
- MNXM26 + MNXM725881 => MNXM1 + MNXM1104266 + MNXM733969 in the cytosol_11. MNXR108502_c11_r, encoded by HRD57_09705.
- MNXM1104266 + MNXM738494 => MNXM727276 + MNXM731112 in the cytosol_11. MNXR111478_c11, encoded by HRD57_09705 or HRD57_09020.
- MNXM8 + MNXM727276 + MNXM1017 => MNXM1 + MNXM10 + MNXM1104300 in the cytosol_11. MNXR153111_c11, encoded by HRD57_09180.
- MNXM1 + MNXM10 + MNXM8016 => MNXM8 + MNXM6637 in the cytosol_11. MNXR134946_c11, encoded by HLV32_RS02995.
- MNXM8 + MNXM1277 => MNXM1 + MNXM10 + MNXM1024 in the cytosol_11. MNXR100066_c11, encoded by HRD57_06430.
- MNXM1 + MNXM10 + MNXM8024 => MNXM8 + MNXM8022 in the cytosol_11. MNXR134935_c11, encoded by HLV32_RS02995.
- MNXM8 + MNXM727604 => MNXM1 + MNXM10 + MNXM541 in the cytosol_11. MNXR102527_c11, encoded by HRD57_05895 or HRD57_06840 or HRD57_10870.
- MNXM1 + MNXM10 + MNXM8149 => MNXM8 + MNXM8147 in the cytosol_11. MNXR134930_c11, encoded by HLV32_RS02995.
- MNXM8 + MNXM736788 => MNXM1 + MNXM10 + MNXM736874 in the cytosol_11. MNXR146204_c11, encoded by HRD57_05795.
- MNXM1 + MNXM10 + MNXM8221 => MNXM8 + MNXM8219 in the cytosol_11. MNXR134944_c11, encoded by HLV32_RS02995.
- MNXM8 + MNXM736685 => MNXM1 + MNXM10 + MNXM1105810 in the cytosol_11. MNXR189856_c11, encoded by HRD57_04635 or HRD57_11850 or HRD57_09340.
- MNXM1 + MNXM10 + MNXM728720 => MNXM8 + MNXM162484 in the cytosol_11. MNXR135785_c11, encoded by HLV32_RS02995.
- H2O + MNXM162484 => MNXM1 + MNXM236 + MNXM740696 in the cytosol_11. MNXR136038_c11, no gene assigned.
- MNXM1 + MNXM1104266 + MNXM733231 => MNXM26 + MNXM3159 in the cytosol_11. MNXR173359_c11, encoded by HRD57_09705.
- MNXM26 + MNXM3159 => MNXM1 + MNXM1104266 + MNXM1101251 in the cytosol_11. MNXR108580_c11_r, encoded by HRD57_09705.
- MNXM1104266 + MNXM731086 => MNXM727276 + MNXM731107 in the cytosol_11. MNXR111482_c11, encoded by HRD57_09705 or HRD57_09020.
- H2O + MNXM8 + MNXM727276 + MNXM305 => MNXM1 + MNXM10 + MNXM60 + MNXM1106156 in the cytosol_11. MNXR101668_c11, encoded by HRD57_09705.
- MNXM821 + MNXM1 + MNXM10 => MNXM8 + MNXM6396 in the cytosol_11. MNXR95727_c11, encoded by HLV32_RS10430 and HLV32_RS03365 and HLV32_RS11080.
- MNXM8 + MNXM6396 => MNXM821 + MNXM1 + MNXM10 in the cytosol_11. MNXR95727_c11_r, encoded by HLV32_RS10430 and HLV32_RS03365 and HLV32_RS11080.
- MNXM1 + MNXM10 + MNXM8176 => MNXM8 + MNXM8175 in the cytosol_11. MNXR134936_c11, encoded by HLV32_RS02995.
- MNXM8 + MNXM1104463 => MNXM1 + MNXM10 + MNXM1107898 in the cytosol_11. MNXR191291_c11, no gene assigned.
- MNXM1 + MNXM10 + MNXM1104266 => MNXM8 + MNXM727276 + MNXM75 in the cytosol_11. MNXR190509_c11_r, encoded by HRD57_09180.
- MNXM727276 + MNXM1104147 => MNXM1106156 + MNXM726654 in the cytosol_11. MNXR134477_c11, encoded by HRD57_09705 or HRD57_09020.
- MNXM727276 + MNXM735308 => MNXM1 + MNXM1104266 + MNXM1104318 in the cytosol_11. MNXR109642_c11, encoded by HRD57_09705 or HRD57_09020.
- MNXM1104266 + MNXM1104405 => MNXM727276 + MNXM91783 in the cytosol_11. MNXR111520_c11, encoded by HRD57_09705 or HRD57_09020.
- MNXM727276 + MNXM733979 => MNXM1104266 + MNXM738155 in the cytosol_11. MNXR111670_c11, encoded by HRD57_09705 or HRD57_09020.
- MNXM1104266 + MNXM1106061 => MNXM727276 + MNXM739237 in the cytosol_11. MNXR111536_c11, encoded by HRD57_09705 or HRD57_09020.
- MNXM727276 + MNXM738151 => MNXM1 + MNXM1104266 + MNXM1104459 in the cytosol_11. MNXR111674_c11, encoded by HRD57_09705 or HRD57_09020.
- MNXM1104266 + MNXM737787 => MNXM727276 + MNXM418 in the cytosol_11. MNXR188826_c11, encoded by HLV32_RS10940.
- MNXM418 + MNXM741486 => MNXM26 + MNXM732923 in the cytosol_11. MNXR152862_c11, no gene assigned.
- MNXM1 + MNXM26 + MNXM731932 => MNXM732923 + MNXM731457 in the cytosol_11. MNXR134492_c11_r, encoded by HRD57_01980.
- MNXM732923 + MNXM731457 => MNXM1 + MNXM26 + MNXM731932 in the cytosol_11. MNXR134492_c11, encoded by HRD57_01980.
- MNXM1 + MNXM738783 => MNXM13 + MNXM1106156 in the cytosol_11. MNXR123164_c11, encoded by HRD57_02975 and HRD57_02990.
- 2 MNXM1 + 2 MNXM738702 + MNXM19347 => 2 H2O + 2 MNXM5 + MNXM1093360 in the cytosol_11. MNXR112800_c11, encoded by HRD57_11115.
- MNXM5 + MNXM733306 => MNXM1 + MNXM738702 + MNXM728599 in the cytosol_11. MNXR152659_c11, encoded by HRD57_08280.
- MNXM1 + MNXM731940 => MNXM13 + MNXM727677 in the cytosol_11. MNXR145493_c11, no gene assigned.
- MNXM727276 + MNXM727677 => MNXM1104266 + MNXM740696 in the cytosol_11. MNXR152849_c11_r, encoded by HRD57_08295 or HRD57_08280.
- MNXM1104266 + MNXM738259 => MNXM1106093 + MNXM96075 in the cytosol_11. MNXR152741_c11, encoded by HLV32_RS11125 and HLV32_RS11130.
- MNXM3 + MNXM60 + MNXM96075 => MNXM1 + MNXM40333 + MNXM9 + MNXM738259 in the cytosol_11. MNXR153113_c11, encoded by HRD57_06400 or HRD57_08260.
- MNXM1 + MNXM83 + MNXM1102546 => MNXM11 + MNXM7283 in the cytosol_11. MNXR112247_c11, encoded by HRD57_08420.
- MNXM83 + MNXM7283 => MNXM1 + MNXM11 + MNXM7286 in the cytosol_11. MNXR112248_c11, encoded by HRD57_08420.
- MNXM1 + MNXM738702 + MNXM172 => MNXM5 + MNXM728793 in the cytosol_11. MNXR145015_c11, encoded by HRD57_09705 or HRD57_12880.
- MNXM5 + MNXM725897 => MNXM1 + MNXM738702 + MNXM728611 in the cytosol_11. MNXR152680_c11, encoded by HRD57_08280.
- MNXM1 + MNXM39 => MNXM13 + MNXM1108018 in the cytosol_11. rxn90072_c11, encoded by HRD57_11685.
- 2 MNXM1 + 2 MNXM169 => MNXM1108018 + 2 MNXM178 in the cytosol_11. MNXR100757_c11, encoded by HLV32_RS00930 or HLV32_RS08710 or HLV32_RS08705.
- MNXM1 + MNXM727276 + MNXM7607 => MNXM740696 + MNXM1104352 in the cytosol_11. MNXR134954_c11, encoded by HLV32_RS11160 or HLV32_RS11400.
- MNXM1106160 + MNXM740696 => MNXM1 + MNXM727276 + MNXM728536 in the cytosol_11. MNXR150904_c11_r, encoded by HLV32_RS11160.
- 2 MNXM1 + MNXM742 => MNXM729302 + MNXM13 in the cytosol_11. MNXR96481_c11, no gene assigned.
- 2 MNXM3 + MNXM729302 + MNXM60 => 2 MNXM1 + 2 MNXM40333 + MNXM9 + MNXM138 in the cytosol_11. MNXR96486_c11, encoded by HRD57_05745 and HRD57_05750.
- MNXM40333 + MNXM138 => MNXM3 + MNXM742 in the cytosol_11. MNXR106966_c11_r, encoded by HRD57_09265.
- MNXM3 => MNXM11 + MNXM243 in the cytosol_11. MNXR95444_c11, encoded by HRD57_02435 or HRD57_03105 or HRD57_06865.
- H2O + MNXM243 => MNXM1 + MNXM728294 in the cytosol_11. MNXR95886_c11, encoded by HRD57_07870.
- MNXM1 + MNXM3 + MNXM741369 => MNXM332 + MNXM735498 in the cytosol_11. MNXR149175_c11, encoded by HLV32_RS01925.
- 3 MNXM1 + 2 MNXM332 + 2 MNXM1103715 + MNXM729102 => 2 MNXM3 + MNXM728243 + 2 MNXM746334 in the cytosol_11. MNXR184496_c11_r, encoded by HLV32_RS01925.
- MNXM3 + MNXM147036 => 3 MNXM1 + MNXM40333 + MNXM1105983 in the cytosol_11. MNXR95647_c11, no gene assigned.
- H2O + MNXM1105983 => MNXM9 + 0.5 MNXM735438 + MNXM1104899 + MNXM734590 in the cytosol_11. MNXR136143_c11, encoded by HRD57_11120.
- MNXM3 + MNXM1104899 => MNXM1 + MNXM40333 + MNXM1104391 in the cytosol_11. MNXR188235_c11, encoded by HRD57_00860 or HRD57_12085.
- MNXM3 + MNXM1104391 => MNXM40333 + MNXM1101289 in the cytosol_11. MNXR103045_c11, encoded by HRD57_00860 or HRD57_12085.
- 2 MNXM1 + MNXM1101289 + MNXM2758 => MNXM11 + MNXM13 + MNXM662 in the cytosol_11. MNXR114610_c11, encoded by HLV32_RS02715.